Mus musculus (SchroederLabWSU/ecMMU1868-TPS): Miscellaneous (part 1 of 4)
Organism: Mus musculus
409 reactions and 121 genes.

1. Catalase A  peroxisomal, EC 1.11.1.21, 1.11.1.6
   2 Hydrogen Peroxide [peroxisome] + 0.00030617 prot_P24270 [cytoplasm] => 2 Water [peroxisome] + Oxygen [peroxisome]
   Genes: Cat
   Rhea 20309, 20310; KEGG R00009; MetaNetX MNXR96455

2. Decaprenyl synthase, EC 2.5.1.91
   Farnesyl Diphosphate + 7 Isopentenyl Diphosphate + 0.910841 prot_standard => All Trans Decaprenyl Diphosphate + 7 Diphosphate  (cytoplasm)
   Rhea 27802, 27803; KEGG R09249; MetaNetX MNXR97778

3. HCO3 equilibration reaction, EC 4.2.1.1
   Carbon Dioxide + Water + 8.6779e-06 prot_P16015 => Proton + Bicarbonate  (cytoplasm)
   Genes: Ca3
   Rhea 10748, 10749; KEGG R00132, R10092; MetaNetX MNXR100482

4. HCO3 equilibration reaction (reversible), EC 4.2.1.1
   Proton + Bicarbonate + 8.6779e-06 prot_P16015 => Carbon Dioxide + Water  (cytoplasm)
   Genes: Ca3
   Rhea 10748, 10749; KEGG R00132, R10092; MetaNetX MNXR100482

5. HCO3 equilibration reaction (reversible), EC 4.2.1.1
   Proton + Bicarbonate + 8.96779e-06 prot_B1ARR4 => Carbon Dioxide + Water  (cytoplasm)
   Genes: Ca6
   Rhea 10748, 10749; KEGG R00132, R10092; MetaNetX MNXR100482

6. HCO3 equilibration reaction (reversible), EC 4.2.1.1
   Proton + Bicarbonate + 1.17299e-05 prot_A0A0R4J0W4 => Carbon Dioxide + Water  (cytoplasm)
   Genes: Ca12
   Rhea 10748, 10749; KEGG R00132, R10092; MetaNetX MNXR100482

7. HCO3 equilibration reaction (reversible), EC 4.2.1.1
   Proton + Bicarbonate + 8.724e-06 prot_Q9D6N1 => Carbon Dioxide + Water  (cytoplasm)
   Genes: Ca13
   Rhea 10748, 10749; KEGG R00132, R10092; MetaNetX MNXR100482

8. HCO3 equilibration reaction (reversible), EC 4.2.1.1
   Proton + Bicarbonate + 1.03703e-05 prot_Q3U3I1 => Carbon Dioxide + Water  (cytoplasm)
   Genes: Ca4
   Rhea 10748, 10749; KEGG R00132, R10092; MetaNetX MNXR100482

9. HCO3 equilibration reaction (reversible), EC 4.2.1.1
   Proton + Bicarbonate + 6.98138e-06 prot_G3XA26 => Carbon Dioxide + Water  (cytoplasm)
   Genes: Ca7
   Rhea 10748, 10749; KEGG R00132, R10092; MetaNetX MNXR100482

10. HCO3 equilibration reaction (reversible), EC 4.2.1.1
   Proton + Bicarbonate + 0.160883 prot_D3Z4J8 => Carbon Dioxide + Water  (cytoplasm)
   Genes: Ca14
   Rhea 10748, 10749; KEGG R00132, R10092; MetaNetX MNXR100482

11. HCO3 equilibration reaction (reversible), EC 4.2.1.1
   Proton + Bicarbonate + 2.91726e-06 prot_D3YYQ4 => Carbon Dioxide + Water  (cytoplasm)
   Genes: Ca1
   Rhea 10748, 10749; KEGG R00132, R10092; MetaNetX MNXR100482

12. HCO3 equilibration reaction (reversible), EC 4.2.1.1
   Proton + Bicarbonate + 1.07923e-05 prot_A1ECK8 => Carbon Dioxide + Water  (cytoplasm)
   Genes: Ca9
   Rhea 10748, 10749; KEGG R00132, R10092; MetaNetX MNXR100482

13. HCO3 equilibration reaction (reversible), EC 4.2.1.1
   Proton + Bicarbonate + 3.79551e-06 prot_A0A0A6YX78 => Carbon Dioxide + Water  (cytoplasm)
   Genes: Ca2
   Rhea 10748, 10749; KEGG R00132, R10092; MetaNetX MNXR100482

14. HCO3 equilibration reaction, EC 4.2.1.1
   Carbon Dioxide + Water + 8.96779e-06 prot_B1ARR4 => Proton + Bicarbonate  (cytoplasm)
   Genes: Ca6
   Rhea 10748, 10749; KEGG R00132, R10092; MetaNetX MNXR100482

15. HCO3 equilibration reaction, EC 4.2.1.1
   Carbon Dioxide + Water + 1.17299e-05 prot_A0A0R4J0W4 => Proton + Bicarbonate  (cytoplasm)
   Genes: Ca12
   Rhea 10748, 10749; KEGG R00132, R10092; MetaNetX MNXR100482

16. HCO3 equilibration reaction, EC 4.2.1.1
   Carbon Dioxide + Water + 8.724e-06 prot_Q9D6N1 => Proton + Bicarbonate  (cytoplasm)
   Genes: Ca13
   Rhea 10748, 10749; KEGG R00132, R10092; MetaNetX MNXR100482

17. HCO3 equilibration reaction, EC 4.2.1.1
   Carbon Dioxide + Water + 1.03703e-05 prot_Q3U3I1 => Proton + Bicarbonate  (cytoplasm)
   Genes: Ca4
   Rhea 10748, 10749; KEGG R00132, R10092; MetaNetX MNXR100482

18. HCO3 equilibration reaction, EC 4.2.1.1
   Carbon Dioxide + Water + 6.98138e-06 prot_G3XA26 => Proton + Bicarbonate  (cytoplasm)
   Genes: Ca7
   Rhea 10748, 10749; KEGG R00132, R10092; MetaNetX MNXR100482

19. HCO3 equilibration reaction, EC 4.2.1.1
   Carbon Dioxide + Water + 0.116038 prot_D3Z4J8 => Proton + Bicarbonate  (cytoplasm)
   Genes: Ca14
   Rhea 10748, 10749; KEGG R00132, R10092; MetaNetX MNXR100482

20. HCO3 equilibration reaction, EC 4.2.1.1
   Carbon Dioxide + Water + 2.91726e-06 prot_D3YYQ4 => Proton + Bicarbonate  (cytoplasm)
   Genes: Ca1
   Rhea 10748, 10749; KEGG R00132, R10092; MetaNetX MNXR100482

21. HCO3 equilibration reaction, EC 4.2.1.1
   Carbon Dioxide + Water + 1.07923e-05 prot_A1ECK8 => Proton + Bicarbonate  (cytoplasm)
   Genes: Ca9
   Rhea 10748, 10749; KEGG R00132, R10092; MetaNetX MNXR100482

22. HCO3 equilibration reaction, EC 4.2.1.1
   Carbon Dioxide + Water + 3.79551e-06 prot_A0A0A6YX78 => Proton + Bicarbonate  (cytoplasm)
   Genes: Ca2
   Rhea 10748, 10749; KEGG R00132, R10092; MetaNetX MNXR100482

23. HCO3 equilibration reaction, extracellular, EC 4.2.1.1
   Carbon Dioxide [extracellular] + Water [extracellular] + 1.17299e-05 prot_A0A0R4J0W4 [cytoplasm] => Proton [extracellular] + Bicarbonate [extracellular]
   Genes: Ca12
   Rhea 10748, 10749; KEGG R00132, R10092; MetaNetX MNXR100482

24. HCO3 equilibration reaction, extracellular (reversible), EC 4.2.1.1
   Proton [extracellular] + Bicarbonate [extracellular] + 1.17299e-05 prot_A0A0R4J0W4 [cytoplasm] => Carbon Dioxide [extracellular] + Water [extracellular]
   Genes: Ca12
   Rhea 10748, 10749; KEGG R00132, R10092; MetaNetX MNXR100482

25. HCO3 equilibration reaction, extracellular (reversible), EC 4.2.1.1
   Proton [extracellular] + Bicarbonate [extracellular] + 8.724e-06 prot_Q9D6N1 [cytoplasm] => Carbon Dioxide [extracellular] + Water [extracellular]
   Genes: Ca13
   Rhea 10748, 10749; KEGG R00132, R10092; MetaNetX MNXR100482

26. HCO3 equilibration reaction, extracellular (reversible), EC 4.2.1.1
   Proton [extracellular] + Bicarbonate [extracellular] + 3.79551e-06 prot_A0A0A6YX78 [cytoplasm] => Carbon Dioxide [extracellular] + Water [extracellular]
   Genes: Ca2
   Rhea 10748, 10749; KEGG R00132, R10092; MetaNetX MNXR100482

27. HCO3 equilibration reaction, extracellular (reversible), EC 4.2.1.1
   Proton [extracellular] + Bicarbonate [extracellular] + 1.07923e-05 prot_A1ECK8 [cytoplasm] => Carbon Dioxide [extracellular] + Water [extracellular]
   Genes: Ca9
   Rhea 10748, 10749; KEGG R00132, R10092; MetaNetX MNXR100482

28. HCO3 equilibration reaction, extracellular (reversible), EC 4.2.1.1
   Proton [extracellular] + Bicarbonate [extracellular] + 0.160883 prot_D3Z4J8 [cytoplasm] => Carbon Dioxide [extracellular] + Water [extracellular]
   Genes: Ca14
   Rhea 10748, 10749; KEGG R00132, R10092; MetaNetX MNXR100482

29. HCO3 equilibration reaction, extracellular (reversible), EC 4.2.1.1
   Proton [extracellular] + Bicarbonate [extracellular] + 8.96779e-06 prot_B1ARR4 [cytoplasm] => Carbon Dioxide [extracellular] + Water [extracellular]
   Genes: Ca6
   Rhea 10748, 10749; KEGG R00132, R10092; MetaNetX MNXR100482

30. HCO3 equilibration reaction, extracellular (reversible), EC 4.2.1.1
   Proton [extracellular] + Bicarbonate [extracellular] + 2.91726e-06 prot_D3YYQ4 [cytoplasm] => Carbon Dioxide [extracellular] + Water [extracellular]
   Genes: Ca1
   Rhea 10748, 10749; KEGG R00132, R10092; MetaNetX MNXR100482

31. HCO3 equilibration reaction, extracellular (reversible), EC 4.2.1.1
   Proton [extracellular] + Bicarbonate [extracellular] + 1.03703e-05 prot_Q3U3I1 [cytoplasm] => Carbon Dioxide [extracellular] + Water [extracellular]
   Genes: Ca4
   Rhea 10748, 10749; KEGG R00132, R10092; MetaNetX MNXR100482

32. HCO3 equilibration reaction, extracellular (reversible), EC 4.2.1.1
   Proton [extracellular] + Bicarbonate [extracellular] + 6.98138e-06 prot_G3XA26 [cytoplasm] => Carbon Dioxide [extracellular] + Water [extracellular]
   Genes: Ca7
   Rhea 10748, 10749; KEGG R00132, R10092; MetaNetX MNXR100482

33. HCO3 equilibration reaction, extracellular (reversible), EC 4.2.1.1
   Proton [extracellular] + Bicarbonate [extracellular] + 2.39364 prot_P28651 [cytoplasm] => Carbon Dioxide [extracellular] + Water [extracellular]
   Genes: Ca8
   Rhea 10748, 10749; KEGG R00132, R10092; MetaNetX MNXR100482

34. HCO3 equilibration reaction, extracellular, EC 4.2.1.1
   Carbon Dioxide [extracellular] + Water [extracellular] + 8.724e-06 prot_Q9D6N1 [cytoplasm] => Proton [extracellular] + Bicarbonate [extracellular]
   Genes: Ca13
   Rhea 10748, 10749; KEGG R00132, R10092; MetaNetX MNXR100482

35. HCO3 equilibration reaction, extracellular, EC 4.2.1.1
   Carbon Dioxide [extracellular] + Water [extracellular] + 3.79551e-06 prot_A0A0A6YX78 [cytoplasm] => Proton [extracellular] + Bicarbonate [extracellular]
   Genes: Ca2
   Rhea 10748, 10749; KEGG R00132, R10092; MetaNetX MNXR100482

36. HCO3 equilibration reaction, extracellular, EC 4.2.1.1
   Carbon Dioxide [extracellular] + Water [extracellular] + 1.07923e-05 prot_A1ECK8 [cytoplasm] => Proton [extracellular] + Bicarbonate [extracellular]
   Genes: Ca9
   Rhea 10748, 10749; KEGG R00132, R10092; MetaNetX MNXR100482

37. HCO3 equilibration reaction, extracellular, EC 4.2.1.1
   Carbon Dioxide [extracellular] + Water [extracellular] + 0.116038 prot_D3Z4J8 [cytoplasm] => Proton [extracellular] + Bicarbonate [extracellular]
   Genes: Ca14
   Rhea 10748, 10749; KEGG R00132, R10092; MetaNetX MNXR100482

38. HCO3 equilibration reaction, extracellular, EC 4.2.1.1
   Carbon Dioxide [extracellular] + Water [extracellular] + 8.96779e-06 prot_B1ARR4 [cytoplasm] => Proton [extracellular] + Bicarbonate [extracellular]
   Genes: Ca6
   Rhea 10748, 10749; KEGG R00132, R10092; MetaNetX MNXR100482

39. HCO3 equilibration reaction, extracellular, EC 4.2.1.1
   Carbon Dioxide [extracellular] + Water [extracellular] + 2.91726e-06 prot_D3YYQ4 [cytoplasm] => Proton [extracellular] + Bicarbonate [extracellular]
   Genes: Ca1
   Rhea 10748, 10749; KEGG R00132, R10092; MetaNetX MNXR100482

40. HCO3 equilibration reaction, extracellular, EC 4.2.1.1
   Carbon Dioxide [extracellular] + Water [extracellular] + 1.03703e-05 prot_Q3U3I1 [cytoplasm] => Proton [extracellular] + Bicarbonate [extracellular]
   Genes: Ca4
   Rhea 10748, 10749; KEGG R00132, R10092; MetaNetX MNXR100482

41. HCO3 equilibration reaction, extracellular, EC 4.2.1.1
   Carbon Dioxide [extracellular] + Water [extracellular] + 6.98138e-06 prot_G3XA26 [cytoplasm] => Proton [extracellular] + Bicarbonate [extracellular]
   Genes: Ca7
   Rhea 10748, 10749; KEGG R00132, R10092; MetaNetX MNXR100482

42. HCO3 equilibration reaction, extracellular, EC 4.2.1.1
   Carbon Dioxide [extracellular] + Water [extracellular] + 0.444712 prot_P28651 [cytoplasm] => Proton [extracellular] + Bicarbonate [extracellular]
   Genes: Ca8
   Rhea 10748, 10749; KEGG R00132, R10092; MetaNetX MNXR100482

43. HCO3 equilibration reaction, EC 4.2.1.1
   Carbon Dioxide [mitochondrion] + Water [mitochondrion] + 1.00686e-05 prot_P23589 [cytoplasm] => Proton [mitochondrion] + Bicarbonate [mitochondrion]
   Genes: Ca5a
   Rhea 10748, 10749; KEGG R00132, R10092; MetaNetX MNXR100482

44. HCO3 equilibration reaction, EC 4.2.1.1
   Carbon Dioxide [mitochondrion] + Water [mitochondrion] + 1.08224e-05 prot_Q9QZA0 [cytoplasm] => Proton [mitochondrion] + Bicarbonate [mitochondrion]
   Genes: Ca5b
   Rhea 10748, 10749; KEGG R00132, R10092; MetaNetX MNXR100482

45. HMR 5409
   Carbonic Acid [extracellular] + 0.910841 prot_standard [cytoplasm] => Proton [extracellular] + Bicarbonate [extracellular]

46. Carboxylesterase
   Cocaine + Water + 0.0774964 prot_Q6AW46 => Benzoate + Ecgoninium Methyl Ester + Proton  (cytoplasm)
   Genes: Ces5a

47. Carboxylesterase
   Cocaine + Water + 0.0474307 prot_G3UYS7 => Benzoate + Ecgoninium Methyl Ester + Proton  (cytoplasm)
   Genes: Ces3b

48. Carboxylesterase
   Cocaine + Water + 0.076471 prot_Q63880 => Benzoate + Ecgoninium Methyl Ester + Proton  (cytoplasm)
   Genes: Ces3a

49. Carboxylesterase
   Cocaine + Water + 0.00750454 prot_F6Z9B9 => Benzoate + Ecgoninium Methyl Ester + Proton  (cytoplasm)
   Genes: Ces2h

50. Carboxylesterase
   Cocaine + Water + 0.0746232 prot_Q8VCT4 => Benzoate + Ecgoninium Methyl Ester + Proton  (cytoplasm)
   Genes: Ces1d

51. HMR 9561
   Retinyl Palmitate [extracellular] + Water [extracellular] + 9.23823 prot_Q9CQC2 [cytoplasm] => Proton [extracellular] + Hexadecanoate (N-C16:0) [extracellular] + Retinol [extracellular]
   Genes: Clps

52. Oxaloacetate decarboxylase, EC 1.1.1.38, 1.1.1.40, 4.1.1.3
   Proton + Oxaloacetate + 0.910841 prot_standard => Carbon Dioxide + Pyruvate  (cytoplasm)
   Rhea 15641, 15642; KEGG R00217; MetaNetX MNXR102097

53. P-Cresol Sulfate Formation from P-Cresol
   3'-Phosphoadenylyl Sulfate + P-Cresol + 27.6475 prot_D3Z2P8 => Adenosine 3,5-Bismonophosphate + P-Cresol Sulfate  (cytoplasm)
   Genes: Sult1a1

54. Inorganic triphosphatase, EC 3.6.1.25
   Water + Triphosphate + 0.910841 prot_standard => Proton + Orthophosphate + Diphosphate  (cytoplasm)
   Rhea 14157, 14158; KEGG R00138; MetaNetX MNXR103069

55. Inorganic diphosphatase, endoplasmic reticulum, EC 3.6.1.1
   Water [endoplasmic_reticulum] + Diphosphate [endoplasmic_reticulum] + 0.0160607 prot_P35576 [cytoplasm] => Proton [endoplasmic_reticulum] + 2 Orthophosphate [endoplasmic_reticulum]
   Genes: G6pc1
   Rhea 24576, 24577; KEGG R00004; MetaNetX MNXR100808

56. Inorganic diphosphatase, endoplasmic reticulum, EC 3.6.1.1
   Water [endoplasmic_reticulum] + Diphosphate [endoplasmic_reticulum] + 0.0153897 prot_Q6NSQ9 [cytoplasm] => Proton [endoplasmic_reticulum] + 2 Orthophosphate [endoplasmic_reticulum]
   Genes: G6pc3
   Rhea 24576, 24577; KEGG R00004; MetaNetX MNXR100808

57. Inorganic diphosphatase, endoplasmic reticulum, EC 3.6.1.1
   Water [endoplasmic_reticulum] + Diphosphate [endoplasmic_reticulum] + 0.0161433 prot_Q9Z186 [cytoplasm] => Proton [endoplasmic_reticulum] + 2 Orthophosphate [endoplasmic_reticulum]
   Genes: G6pc2
   Rhea 24576, 24577; KEGG R00004; MetaNetX MNXR100808

58. Inorganic diphosphatase, nuclear, EC 3.6.1.1
   Water [nucleus] + Diphosphate [nucleus] + 0.910841 prot_standard [cytoplasm] => Proton [nucleus] + 2 Orthophosphate [nucleus]
   Rhea 24576, 24577; KEGG R00004; MetaNetX MNXR100808

59. Peroxidase (multiple substrates), EC 1.11.1.21, 1.11.1.6, 1.11.1.7
   Hydrogen Peroxide [lysosome] + Methanol [lysosome] + 25.4038 prot_A0A0A0MQL9 [cytoplasm] => Formaldehyde [lysosome] + 2 Water [lysosome]
   Genes: Mpo
   Rhea 30691, 30692; KEGG R00602; MetaNetX MNXR103159

60. galactan galactohydrolase, EC 3.2.1.23
   Galactan monomer 1, n-2 [extracellular] + Water [extracellular] + 2031.14 prot_Q3TAW7 [cytoplasm] => D-Galactose [extracellular] + Galactan monomer 2, n-2 [extracellular]
   Genes: Glb1
   KEGG R01105; MetaNetX MNXR105471

61. Galactosylglycerol galactohydrolase Galactose metabolism EC:3.2.1.22 EC:3.2.1.23 (reversible)
   D-Galactose [extracellular] + Glycerol [extracellular] + 0.00767555 prot_A2BDV6 [cytoplasm] => Galactosylglycerol [extracellular] + Water [extracellular]
   Genes: Gla
   KEGG R01104; MetaNetX MNXR100115

62. Galactosylglycerol galactohydrolase Galactose metabolism EC:3.2.1.22 EC:3.2.1.23
   Galactosylglycerol [extracellular] + Water [extracellular] + 0.00593589 prot_A2BDV6 [cytoplasm] => D-Galactose [extracellular] + Glycerol [extracellular]
   Genes: Gla
   KEGG R01104; MetaNetX MNXR100115

63. Peroxidase
   2 Cyanosulfurous Acid Anion [extracellular] + 3 Hydrogen Peroxide [extracellular] + 0.480483 prot_A7M7R7 [cytoplasm] => 2 Cyanate [extracellular] + 2 Water [extracellular] + 6 Proton [extracellular] + 2 Sulfite [extracellular]
   Genes: Lpo

64. R group phosphotase 1
   0.0001 Total fatty acid + Adenosine Triphosphate + Coenzyme A + 0.910841 prot_standard => R Total Coenzyme A + Adenosine Monophosphate + Diphosphate  (cytoplasm)
   MetaNetX MNXR138817

65. R group phosphotase 2
   R Total 2 Position + Adenosine Triphosphate + Coenzyme A + 0.910841 prot_standard => R Total 2 Coenzyme A + Adenosine Monophosphate + Diphosphate  (cytoplasm)
   MetaNetX MNXR138817

66. R group phosphotase 3
   R Total 3 Position + Adenosine Triphosphate + Coenzyme A + 0.910841 prot_standard => R Total 3 Coenzyme A + Adenosine Monophosphate + Diphosphate  (cytoplasm)
   MetaNetX MNXR138817

67. Thioredoxin (ubiquinone 10) reductase (NADPH)
   Proton + Nicotinamide Adenine Dinucleotide Phosphate - Reduced + 0.812397 prot_A0A1W2P6U1 + Ubiquinone-10 => Nicotinamide Adenine Dinucleotide Phosphate + Ubiquinol-10  (cytoplasm)
   Genes: Txnrd1
   MetaNetX MNXR104922

68. Thioredoxin (ubiquinone 10) reductase (NADH)
   Proton + Nicotinamide Adenine Dinucleotide - Reduced + 44.7517 prot_A0A1W2P6U1 + Ubiquinone-10 => Nicotinamide Adenine Dinucleotide + Ubiquinol-10  (cytoplasm)
   Genes: Txnrd1
   MetaNetX MNXR104923

69. Fe(II):oxygen oxidoreductase Porphyrin and chlorophyll metabolism EC:1.16.3.1
   4 Iron (Fe2+) [extracellular] + 4 Proton [extracellular] + Oxygen [extracellular] + 3.28493 prot_G3UXD2 [cytoplasm] => 4 Iron (Fe3+) [extracellular] + 2 Water [extracellular]
   Genes: Cp
   Rhea 11148, 11149; KEGG R00078; MetaNetX MNXR99561

70. Fe(II):oxygen oxidoreductase Porphyrin and chlorophyll metabolism EC:1.16.3.1
   4 Iron (Fe2+) [extracellular] + 4 Proton [extracellular] + Oxygen [extracellular] + 9.90044 prot_A0A1B0GR60 [cytoplasm] + 7.44114 prot_A0A494B9D4 [cytoplasm] + 3.28493 prot_G3UXD2 [cytoplasm] => 4 Iron (Fe3+) [extracellular] + 2 Water [extracellular]
   Genes: Ftl1 and Fth1 and Cp
   Rhea 11148, 11149; KEGG R00078; MetaNetX MNXR99561

71. Fe(II):oxygen oxidoreductase Porphyrin and chlorophyll metabolism EC:1.16.3.1
   4 Iron (Fe2+) [extracellular] + 4 Proton [extracellular] + Oxygen [extracellular] + 14.9384 prot_Q9D5H4 [cytoplasm] => 4 Iron (Fe3+) [extracellular] + 2 Water [extracellular]
   Genes: Ftmt
   Rhea 11148, 11149; KEGG R00078; MetaNetX MNXR99561

72. Acetate:CoA ligase (AMP-forming) Pyruvate metabolism EC:6.2.1.1
   Acetate + Adenosine Triphosphate + Proton + 0.00233082 prot_Q8C141 => Acetyl Adenylate + Diphosphate  (cytoplasm)
   Genes: Acss2
   KEGG R00316; MetaNetX MNXR105307

73. Acetyl adenylate:CoA ligase (AMP-forming) Pyruvate metabolism EC:6.2.1.1
   Acetyl Adenylate + Coenzyme A + 0.628867 prot_Q8C141 => Acetyl Coenzyme A + Adenosine Monophosphate + Proton  (cytoplasm)
   Genes: Acss2
   KEGG R00236; MetaNetX MNXR105304

74. Acetyl adenylate:CoA ligase (AMP-forming) Pyruvate metabolism EC:6.2.1.1
   Acetyl Adenylate + Coenzyme A + 0.595205 prot_Q3TZ45 => Acetyl Coenzyme A + Adenosine Monophosphate + Proton  (cytoplasm)
   Genes: Acss1
   KEGG R00236; MetaNetX MNXR105304

75. Acetate:CoA ligase (AMP-forming) Pyruvate metabolism EC:6.2.1.1
   Acetate + Adenosine Triphosphate + Proton + 0.00220606 prot_Q3TZ45 => Acetyl Adenylate + Diphosphate  (cytoplasm)
   Genes: Acss1
   KEGG R00316; MetaNetX MNXR105307

76. Glycerol:NADP+ oxidoreductase Glycerolipid metabolism EC:1.1.1.72 EC:1.1.1.2, EC 1.1.1.21, 1.1.1.372
   Glycerol [mitochondrion] + Nicotinamide Adenine Dinucleotide Phosphate [mitochondrion] + 0.0694095 prot_P45376 [cytoplasm] => D-Glyceraldehyde [mitochondrion] + Proton [mitochondrion] + Nicotinamide Adenine Dinucleotide Phosphate - Reduced [mitochondrion]
   Genes: Akr1b1
   Rhea 23592, 23593; KEGG R01041; MetaNetX MNXR95711

77. D-Glyceraldehyde:NAD+ oxidoreductase Glycerolipid metabolism EC:1.2.1.3
   D-Glyceraldehyde [mitochondrion] + Water [mitochondrion] + Nicotinamide Adenine Dinucleotide [mitochondrion] + 3.85825 prot_B1ATI0 [cytoplasm] => D-Glycerate [mitochondrion] + 2 Proton [mitochondrion] + Nicotinamide Adenine Dinucleotide - Reduced [mitochondrion]
   Genes: Aldh3a2
   Rhea 30783, 30784; KEGG R01752; MetaNetX MNXR100310

78. ATP:(R)-glycerate 3-phosphotransferase Glycine, serine and threonine metabolism EC:2.7.1.31
   Adenosine Triphosphate [mitochondrion] + D-Glycerate [mitochondrion] + 0.0439167 prot_A0A0R4J1H2 [cytoplasm] => 3-Phospho-D-Glycerate [mitochondrion] + Adenosine Diphosphate [mitochondrion] + Proton [mitochondrion]
   Genes: Glyctk
   Rhea 23516, 23517; KEGG R01514; MetaNetX MNXR100328

79. D-Glyceraldehyde:NAD+ oxidoreductase Glycerolipid metabolism EC:1.2.1.3
   D-Glyceraldehyde [mitochondrion] + Water [mitochondrion] + Nicotinamide Adenine Dinucleotide [mitochondrion] + 0.192043 prot_A0A0G2JF60 [cytoplasm] => D-Glycerate [mitochondrion] + 2 Proton [mitochondrion] + Nicotinamide Adenine Dinucleotide - Reduced [mitochondrion]
   Genes: Aldh2
   Rhea 30783, 30784; KEGG R01752; MetaNetX MNXR100310

80. D-Glyceraldehyde:NAD+ oxidoreductase Glycerolipid metabolism EC:1.2.1.3
   D-Glyceraldehyde [mitochondrion] + Water [mitochondrion] + Nicotinamide Adenine Dinucleotide [mitochondrion] + 0.236844 prot_Q9CZS1 [cytoplasm] => D-Glycerate [mitochondrion] + 2 Proton [mitochondrion] + Nicotinamide Adenine Dinucleotide - Reduced [mitochondrion]
   Genes: Aldh1b1
   Rhea 30783, 30784; KEGG R01752; MetaNetX MNXR100310

81. D-Glyceraldehyde:NAD+ oxidoreductase Glycerolipid metabolism EC:1.2.1.3
   D-Glyceraldehyde [mitochondrion] + Water [mitochondrion] + Nicotinamide Adenine Dinucleotide [mitochondrion] + 0.2203 prot_A7VL18 [cytoplasm] => D-Glycerate [mitochondrion] + 2 Proton [mitochondrion] + Nicotinamide Adenine Dinucleotide - Reduced [mitochondrion]
   Genes: Aldh9a1
   Rhea 30783, 30784; KEGG R01752; MetaNetX MNXR100310

82. D-Glyceraldehyde:NAD+ oxidoreductase Glycerolipid metabolism EC:1.2.1.3
   D-Glyceraldehyde [mitochondrion] + Water [mitochondrion] + Nicotinamide Adenine Dinucleotide [mitochondrion] + 0.0135648 prot_E9Q1G1 [cytoplasm] => D-Glycerate [mitochondrion] + 2 Proton [mitochondrion] + Nicotinamide Adenine Dinucleotide - Reduced [mitochondrion]
   Genes: Aldh7a1
   Rhea 30783, 30784; KEGG R01752; MetaNetX MNXR100310

83. Glycerol:NADP+ oxidoreductase Glycerolipid metabolism EC:1.1.1.72 EC:1.1.1.2, EC 1.1.1.21, 1.1.1.372
   Glycerol [mitochondrion] + Nicotinamide Adenine Dinucleotide Phosphate [mitochondrion] + 16.619 prot_Q3UJW9 [cytoplasm] => D-Glyceraldehyde [mitochondrion] + Proton [mitochondrion] + Nicotinamide Adenine Dinucleotide Phosphate - Reduced [mitochondrion]
   Genes: Akr1a1
   Rhea 23592, 23593; KEGG R01041; MetaNetX MNXR95711

84. Propanoate:CoA ligase (AMP-forming) Propanoate metabolism EC:6.2.1.1 EC:6.2.1.17
   Adenosine Triphosphate + Proton + Propionate + 0.447072 prot_Q14DH7 => Propinol Adenylate + Diphosphate  (cytoplasm)
   Genes: Acss3
   MetaNetX MNXR143445

85. Propinol Adenylate:Coa Ligase (AMP-Forming) Ec:6.2.1.17 Ec:6.2.1.1
   Propinol Adenylate + Coenzyme A + 0.594129 prot_Q14DH7 => Adenosine Monophosphate + Proton + Propanoyl Coenzyme A  (cytoplasm)
   Genes: Acss3

86. Propinol Adenylate:Coa Ligase (AMP-Forming) Ec:6.2.1.17 Ec:6.2.1.1
   Propinol Adenylate + Coenzyme A + 0.628867 prot_Q8C141 => Adenosine Monophosphate + Proton + Propanoyl Coenzyme A  (cytoplasm)
   Genes: Acss2

87. Propinol Adenylate:Coa Ligase (AMP-Forming) Ec:6.2.1.17 Ec:6.2.1.1
   Propinol Adenylate + Coenzyme A + 0.595205 prot_Q3TZ45 => Adenosine Monophosphate + Proton + Propanoyl Coenzyme A  (cytoplasm)
   Genes: Acss1

88. Propanoate:CoA ligase (AMP-forming) Propanoate metabolism EC:6.2.1.1 EC:6.2.1.17
   Adenosine Triphosphate + Proton + Propionate + 0.473212 prot_Q8C141 => Propinol Adenylate + Diphosphate  (cytoplasm)
   Genes: Acss2
   MetaNetX MNXR143445

89. Propanoate:CoA ligase (AMP-forming) Propanoate metabolism EC:6.2.1.1 EC:6.2.1.17
   Adenosine Triphosphate + Proton + Propionate + 0.447882 prot_Q3TZ45 => Propinol Adenylate + Diphosphate  (cytoplasm)
   Genes: Acss1
   MetaNetX MNXR143445

90. Propanoate:CoA ligase (AMP-forming) Propanoate metabolism EC:6.2.1.1 EC:6.2.1.17
   Adenosine Triphosphate [mitochondrion] + Proton [mitochondrion] + Propionate [mitochondrion] + 0.447072 prot_Q14DH7 [cytoplasm] => Propinol Adenylate [mitochondrion] + Diphosphate [mitochondrion]
   Genes: Acss3
   MetaNetX MNXR143445

91. Propinol Adenylate:Coa Ligase (AMP-Forming)
   Propinol Adenylate [mitochondrion] + Coenzyme A [mitochondrion] + 0.594129 prot_Q14DH7 [cytoplasm] => Adenosine Monophosphate [mitochondrion] + Proton [mitochondrion] + Propanoyl Coenzyme A [mitochondrion]
   Genes: Acss3

92. Propinol Adenylate:Coa Ligase (AMP-Forming)
   Propinol Adenylate [mitochondrion] + Coenzyme A [mitochondrion] + 0.628867 prot_Q8C141 [cytoplasm] => Adenosine Monophosphate [mitochondrion] + Proton [mitochondrion] + Propanoyl Coenzyme A [mitochondrion]
   Genes: Acss2

93. Propinol Adenylate:Coa Ligase (AMP-Forming)
   Propinol Adenylate [mitochondrion] + Coenzyme A [mitochondrion] + 0.595205 prot_Q3TZ45 [cytoplasm] => Adenosine Monophosphate [mitochondrion] + Proton [mitochondrion] + Propanoyl Coenzyme A [mitochondrion]
   Genes: Acss1

94. Propanoate:CoA ligase (AMP-forming) Propanoate metabolism EC:6.2.1.1 EC:6.2.1.17
   Adenosine Triphosphate [mitochondrion] + Proton [mitochondrion] + Propionate [mitochondrion] + 0.473212 prot_Q8C141 [cytoplasm] => Propinol Adenylate [mitochondrion] + Diphosphate [mitochondrion]
   Genes: Acss2
   MetaNetX MNXR143445

95. Propanoate:CoA ligase (AMP-forming) Propanoate metabolism EC:6.2.1.1 EC:6.2.1.17
   Adenosine Triphosphate [mitochondrion] + Proton [mitochondrion] + Propionate [mitochondrion] + 0.447882 prot_Q3TZ45 [cytoplasm] => Propinol Adenylate [mitochondrion] + Diphosphate [mitochondrion]
   Genes: Acss1
   MetaNetX MNXR143445

96. Lactose 6-phosphate galactohydrolase Galactose metabolism EC:3.2.1.23
   Lactose-6P [extracellular] + Water [extracellular] + 2031.14 prot_Q3TAW7 [cytoplasm] => Lactose [extracellular] + Orthophosphate [extracellular]
   Genes: Glb1
   MetaNetX MNXR105332

97. Pyruvate:[dihydrolipoyllysine-residue acetyltransferase]-lipoyllysine 2-oxidoreductase (decarboxylating, acceptor-acetylating) EC:1.2.4.1
   Proton [mitochondrion] + Lipoamide [mitochondrion] + 0.343602 prot_P35486 [cytoplasm] + 0.309466 prot_Q9D051 [cytoplasm] + Pyruvate [mitochondrion] => S-Acetyldihydrolipoamide [mitochondrion] + Carbon Dioxide [mitochondrion]
   Genes: Pdha1 and Pdhb
   MetaNetX MNXR102427

98. Acetyl-CoA:enzyme N6-(dihydrolipoyl)lysine S-acetyltransferase Glycolysis / Gluconeogenesis / Alanine and aspartate metabolism / Pyruvate metabolism EC:2.3.1.12, EC 2.3.1.168
   S-Acetyldihydrolipoamide [mitochondrion] + Coenzyme A [mitochondrion] + 7.86366 prot_Q8BMF4 [cytoplasm] => Acetyl Coenzyme A [mitochondrion] + Dihydrolipoamide [mitochondrion]
   Genes: Dlat
   MetaNetX MNXR102430

99. Pyruvate:[dihydrolipoyllysine-residue acetyltransferase]-lipoyllysine 2-oxidoreductase (decarboxylating, acceptor-acetylating) EC:1.2.4.1
   Proton [mitochondrion] + Lipoamide [mitochondrion] + 0.17252 prot_P35487 [cytoplasm] + Pyruvate [mitochondrion] => S-Acetyldihydrolipoamide [mitochondrion] + Carbon Dioxide [mitochondrion]
   Genes: Pdha2
   MetaNetX MNXR102427

100. 3-methyl-2-oxobutanoate:[dihydrolipoyllysine-residue (2-methylpropanoyl)transferase] lipoyllysine 2-oxidoreductase (decarboxylating, acceptor-2-methylpropanoylating) EC:1.2.4.4
   3-Methyl-2-Oxobutanoate [mitochondrion] + Proton [mitochondrion] + Lipoamide [mitochondrion] + 0.3263 prot_A0A0U1RPK5 [cytoplasm] + 0.442553 prot_D3Z7E7 [cytoplasm] + 1.26714 prot_Q6P3A8 [cytoplasm] => S-(2-Methylpropanoyl)-Dihydrolipoamide [mitochondrion] + Carbon Dioxide [mitochondrion]
   Genes: Bckdha and Bckdhb and Tmem91
   MetaNetX MNXR94910

101. 4-methyl-2-oxopentanoate:[dihydrolipoyllysine-residue (2-methylpropanoyl)transferase] lipoyllysine 2-oxidoreductase (decarboxylating, acceptor-2-methylpropanoylating) EC:1.2.4.4
   4-Methyl-2-Oxopentanoate [mitochondrion] + Proton [mitochondrion] + Lipoamide [mitochondrion] + 0.3263 prot_A0A0U1RPK5 [cytoplasm] + 0.442553 prot_D3Z7E7 [cytoplasm] + 1.26714 prot_Q6P3A8 [cytoplasm] => S-(3-Methylbutanoyl)-Dihydrolipoamide [mitochondrion] + Carbon Dioxide [mitochondrion]
   Genes: Bckdha and Bckdhb and Tmem91
   MetaNetX MNXR95029

102. 3-methylbutanoyl-CoA:enzyme N6-(dihydrolipoyl)lysine S-(3-methylbutanoyl)transferase Valine, leucine and isoleucine degradation EC:2.3.1.168
   S-(3-Methylbutanoyl)-Dihydrolipoamide [mitochondrion] + Coenzyme A [mitochondrion] + 4.31559 prot_Q7TND9 [cytoplasm] => Dihydrolipoamide [mitochondrion] + Isovaleryl Coenzyme A [mitochondrion]
   Genes: Dbt
   MetaNetX MNXR97452

103. Isomaltose 6-Alpha-D-Glucanohydrolase
   Water [extracellular] + Isomaltose, Brachiose [extracellular] + 1.63588 prot_P31240 [cytoplasm] => 2 D-Glucose [extracellular]
   Genes: Sis Closed in the default model.

104. 2-Oxoadipate:lipoamde 2-oxidoreductase(decarboxylating and acceptor-succinylating) Lysine degradation EC:1.2.4.2
   2-Oxoadipate [mitochondrion] + Proton [mitochondrion] + Lipoamide [mitochondrion] + 23.6167 prot_Q60597 [cytoplasm] => S-Glutaryldihydrolipoamide [mitochondrion] + Carbon Dioxide [mitochondrion]
   Genes: Ogdh
   MetaNetX MNXR102246

105. Glutaryl-CoA:dihydrolipoamide S-succinyltransferase Lysine degradation EC:2.3.1.61
   S-Glutaryldihydrolipoamide [mitochondrion] + Coenzyme A [mitochondrion] + 4.64507 prot_A0A1Y7VN44 [cytoplasm] => Dihydrolipoamide [mitochondrion] + Glutaryl Coenzyme A [mitochondrion]
   Genes: Dlst
   MetaNetX MNXR100213

106. Phenylacetaldehyde:NAD+ oxidoreductase Phenylalanine metabolism / Styrene degradation EC:1.2.1.5 EC:1.2.1.39
   Water [mitochondrion] + Nicotinamide Adenine Dinucleotide [mitochondrion] + Phenylacetaldehyde [mitochondrion] + 0.394003 prot_Q3TX25 [cytoplasm] => 2 Proton [mitochondrion] + Nicotinamide Adenine Dinucleotide - Reduced [mitochondrion] + Phenylacetate [mitochondrion]
   Genes: Aldh3b1
   Rhea 21392, 21393; KEGG R02536; MetaNetX MNXR95743

107. Phenylacetaldehyde:NAD+ oxidoreductase Phenylalanine metabolism / Styrene degradation EC:1.2.1.5 EC:1.2.1.39
   Water [mitochondrion] + Nicotinamide Adenine Dinucleotide [mitochondrion] + Phenylacetaldehyde [mitochondrion] + 0.306871 prot_B7ZN13 [cytoplasm] => 2 Proton [mitochondrion] + Nicotinamide Adenine Dinucleotide - Reduced [mitochondrion] + Phenylacetate [mitochondrion]
   Genes: Aldh3a1
   Rhea 21392, 21393; KEGG R02536; MetaNetX MNXR95743

108. Phenylacetaldehyde:NAD+ oxidoreductase Phenylalanine metabolism / Styrene degradation EC:1.2.1.5 EC:1.2.1.39
   Water [mitochondrion] + Nicotinamide Adenine Dinucleotide [mitochondrion] + Phenylacetaldehyde [mitochondrion] + 0.21988 prot_A0A087WS45 [cytoplasm] => 2 Proton [mitochondrion] + Nicotinamide Adenine Dinucleotide - Reduced [mitochondrion] + Phenylacetate [mitochondrion]
   Genes: Aldh3b3
   Rhea 21392, 21393; KEGG R02536; MetaNetX MNXR95743

109. Phenylacetaldehyde:NAD+ oxidoreductase Phenylalanine metabolism / Styrene degradation EC:1.2.1.5 EC:1.2.1.39
   Water [mitochondrion] + Nicotinamide Adenine Dinucleotide [mitochondrion] + Phenylacetaldehyde [mitochondrion] + 0.29435 prot_E9Q3E1 [cytoplasm] => 2 Proton [mitochondrion] + Nicotinamide Adenine Dinucleotide - Reduced [mitochondrion] + Phenylacetate [mitochondrion]
   Genes: Aldh3b2
   Rhea 21392, 21393; KEGG R02536; MetaNetX MNXR95743